Model Exported from COBRA Toolbox (emilpaulitz/PCM): MetaCyc:Inorganic Nitrogen Assimilation
Organism: an organism or community that the file does not name
3 reactions and 16 genes.

1. L-glutamate:ferredoxin oxidoreductase (transaminating) (R00021), EC 1.4.7.1
   alpha-Ketoglutarate, 2-Oxoglutarate + Glutamine + 2 H+, proton + 2 Reduced ferredoxin → 2 Glutamate + 2 Oxidized ferredoxin  (chloroplast)
   Genes: LOC125213241 or LOC125213411 or lcl_NC_062967.1_prot_XP_047969628.1_6877 or lcl_NC_062967.1_prot_XP_047969897.1_1258 or lcl_NC_062967.1_prot_XP_047969898.1_1259 or lcl_NC_062967.1_prot_XP_047969899.1_1260 or lcl_NC_062967.1_prot_XP_047969900.1_1261 or lcl_NC_062970.1_prot_XP_047951227.1_1432

2. Gln synthetase (GlnS_h), EC 6.3.1.2
   Adenosine 5-triphosphate + Ammonia + Glutamate → Adenosine 5-diphosphate + Orthophosphate + Glutamine + H+, proton  (chloroplast)
   Genes: LOC125222952 or lcl_NC_062965.1_prot_XP_047955319.1_1778 or lcl_NC_062967.1_prot_XP_047968488.1_4141 or lcl_NC_062967.1_prot_XP_047970944.1_9348 or lcl_NC_062967.1_prot_XP_047970945.1_9347 or lcl_NC_062968.1_prot_XP_047981815.1_7925 or lcl_NC_062968.1_prot_XP_047981816.1_7926 or lcl_NC_062970.1_prot_XP_047950618.1_4275

3. L-glutamate:NAD+ oxidoreductase (transaminating) (R00093), EC 1.4.1.14
   NADH + alpha-Ketoglutarate, 2-Oxoglutarate + Glutamine + H+, proton → NAD+ + 2 Glutamate  (chloroplast)
   Genes: lcl_NC_062967.1_prot_XP_047969628.1_6877 or lcl_NC_062967.1_prot_XP_047969897.1_1258 or lcl_NC_062967.1_prot_XP_047969898.1_1259 or lcl_NC_062967.1_prot_XP_047969899.1_1260 or lcl_NC_062967.1_prot_XP_047969900.1_1261

Genes: LOC125213241, LOC125213411, lcl_NC_062967.1_prot_XP_047969628.1_6877, lcl_NC_062967.1_prot_XP_047969897.1_1258, lcl_NC_062967.1_prot_XP_047969898.1_1259, lcl_NC_062967.1_prot_XP_047969899.1_1260, lcl_NC_062967.1_prot_XP_047969900.1_1261, lcl_NC_062970.1_prot_XP_047951227.1_1432, LOC125222952, lcl_NC_062965.1_prot_XP_047955319.1_1778, lcl_NC_062967.1_prot_XP_047968488.1_4141, lcl_NC_062967.1_prot_XP_047970944.1_9348, lcl_NC_062967.1_prot_XP_047970945.1_9347, lcl_NC_062968.1_prot_XP_047981815.1_7925, lcl_NC_062968.1_prot_XP_047981816.1_7926, lcl_NC_062970.1_prot_XP_047950618.1_4275